One subsystem of The Consensus Genome-Scale Metabolic Model of Yeast (hongzhonglu/digital_cell_course), a genome-scale metabolic model of Saccharomyces cerevisiae S288C: 5 reactions.

1. propionyl-CoA transport, mitochondrial
   propionyl-CoA [peroxisome] ⇌ propionyl-CoA [mitochondrion]
   Note: added for FA ester pathways (PR #190)

2. butyryl-CoA transport, mitochondrial
   butanoyl-CoA [peroxisome] ⇌ butanoyl-CoA [mitochondrion]
   Note: added for FA ester pathways (PR #190)

3. hexanoyl-CoA transport, mitochondrial
   hexanoyl-CoA [peroxisome] ⇌ hexanoyl-CoA [mitochondrion]
   Note: added for FA ester pathways (PR #190)

4. octanoyl-CoA transport, mitochondrial
   octanoyl-CoA [peroxisome] ⇌ octanoyl-CoA [mitochondrion]
   Note: added for FA ester pathways (PR #190)

5. decanoyl-CoA transport, mitochondrial
   decanoyl-CoA [peroxisome] ⇌ decanoyl-CoA [mitochondrion]
   Note: added for FA ester pathways (PR #190)

Subsystem: Transport [p, m]